Cardiolipin Biosynthesis CL(13:0/13:0/a-15:0/a-15:0) (SMP0303280, PW308923)

Organism: Mus musculus
Category: Metabolite Pathway / Metabolic
Propagated by homology from PW226972

Description
Cardiolipin (CL) is an important component of the inner mitochondrial membrane where it constitutes about 20% of the total lipid composition. It is essential for the optimal function of numerous enzymes that are involved in mitochondrial energy metabolism (Wikipedia). Cardiolipin biosynthesis occurs mainly in the mitochondria, but there also exists an alternative synthesis route for CDP-diacylglycerol that takes place in the endoplasmic reticulum. This second route may supplement this pathway. All membrane-localized enzymes are coloured dark green in the image. First, dihydroxyacetone phosphate (or glycerone phosphate) from glycolysis is used by the cytosolic enzyme glycerol-3-phosphate dehydrogenase [NAD(+)] to synthesize sn-glycerol 3-phosphate. Second, the mitochondrial outer membrane enzyme glycerol-3-phosphate acyltransferase esterifies an acyl-group to the sn-1 position of sn-glycerol 3-phosphate to form 1-acyl-sn-glycerol 3-phosphate (lysophosphatidic acid or LPA). Third, the enzyme 1-acyl-sn-glycerol-3-phosphate acyltransferase converts LPA into phosphatidic acid (PA or 1,2-diacyl-sn-glycerol 3-phosphate) by esterifying an acyl-group to the sn-2 position of the glycerol backbone. PA is then transferred to the inner mitochondrial membrane to continue cardiolipin synthesis. Fourth, magnesium-dependent phosphatidate cytidylyltransferase catalyzes the conversion of PA into CDP-diacylglycerol. Fifth, CDP-diacylglycerol--glycerol-3-phosphate 3-phosphatidyltransferase synthesizes phosphatidylglycerophosphate (PGP). Sixth, phosphatidylglycerophosphatase and protein-tyrosine phosphatase dephosphorylates PGP to form phosphatidylglycerol (PG). Last, cardiolipin synthase catalyzes the synthesis of cardiolipin by transferring a phosphatidyl group from a second CDP-diacylglycerol to PG. It requires a divalent metal cation cofactor.

Proteins
Glycerol-3-phosphate dehydrogenase [NAD(+)], cytoplasmic (Gpd1, P13707); Glycerol-3-phosphate dehydrogenase [NAD(+)], cytoplasmic (Gpd1, Q5DTS5); 1-Acyl-sn-glycerol-3-phosphate acyltransferase epsilon (Agpat5, Q9D1E8); 1-acyl-sn-glycerol-3-phosphate acyltransferase epsilon (Agpat5, Q8CGN6); Phosphatidate cytidylyltransferase 2 (Cds2, Q99L43); Phosphatidate cytidylyltransferase 2 (Cds2, Q6NSU1); CDP-diacylglycerol--glycerol-3-phosphate 3-phosphatidyltransferase, mitochondrial (Pgs1, Q8BHF7); CDP-diacylglycerol--glycerol-3-phosphate 3-phosphatidyltransferase, mitochondrial (Pgs1, Q8R4R7); Phosphatidylglycerophosphatase and protein-tyrosine phosphatase 1 (Ptpmt1, Q66GT5); Phosphatidylglycerophosphatase and protein-tyrosine phosphatase 1 (Ptpmt1, Q9D622); Glycerol-3-phosphate acyltransferase; Cardiolipin synthase

Genes in the diagram
Gpam, Crls1

Metabolites
CDP-DG(a-15:0/a-15:0); Coenzyme A; Cytidine monophosphate; Cytidine triphosphate; Dihydroxyacetone phosphate; Glycerol 3-phosphate; Hydrogen Ion; NAD; NADH; PG(16:0/16:0); Phosphate; Pyrophosphate; Tridecanoyl-CoA; Water

Reactions among these elements
1. Dihydroxyacetone phosphate + NADH => Glycerol 3-phosphate + NAD; enzyme: Glycerol-3-phosphate dehydrogenase [NAD(+)], cytoplasmic (Gpd1)

References
PMID 3027100, PMID 3755721, PMID 3015943, PMID 1721057, PMID 16682971, PMID 16141072